Path2Models BMID000000140888: Isoquinoline alkaloid biosynthesis
Organism: Cyanothece sp. (strain PCC 7425 / ATCC 29141)
3 reactions and 5 genes.
The model assigns no subsystems; reactions are grouped by the KEGG pathway of their KEGG reaction, so a group may be only a fragment of its pathway. Arrows are two-way because the pipeline did not curate directions.

1. 4-(2-Aminoethyl)-1,2-benzenediol:oxygen oxidoreductase(deaminating)(flavin-containing), EC 1.4.3.21, 1.4.3.4, 1.4.3.6, 1.4.9.2
   H2O + dopamine + dioxygen <-> 3,4-dihydroxyphenylacetaldehyde + NH4(+) + hydrogen peroxide  (intracellular)
   Genes: Cyan7425_3896 or Cyan7425_1871 or MetaCyc_GJDE_1690_MONOMER

2. L-Tyrosine:oxygen oxidoreductase (deaminating), EC 1.4.3.2
   H(+) + H2O + dioxygen + L-tyrosine zwitterion <-> H(+) + NH4(+) + 3-(4-hydroxyphenyl)pyruvate + hydrogen peroxide  (intracellular)
   Genes: Cyan7425_2316 or Cyan7425_4061

3. L-tyrosine:2-oxoglutarate aminotransferase, EC 2.6.1.1, 2.6.1.5, 2.6.1.57, 2.6.1.9
   2-oxoglutarate + L-tyrosine zwitterion <-> 3-(4-hydroxyphenyl)pyruvate + L-glutamate  (intracellular)
   Genes: Cyan7425_4061 or Cyan7425_2316

Genes: Cyan7425_3896, Cyan7425_1871, MetaCyc_GJDE_1690_MONOMER, Cyan7425_4061, Cyan7425_2316